iDT1294 (zoey-rw/soil_microbe_GEMs): Amino acid metabolism: Cysteine and Methionine Metabolism
Organism: an organism or community that the file does not name
33 reactions and 37 genes.

1. 5  methylthioadenosine phosphorylase, EC 2.4.2.28
   Phosphate + 5-Methylthioadenosine -> Adenine + 5-Methylthio-5-deoxy-D-ribose 1-phosphate  (unknown)
   Genes: RPE_RS24525

2. 5-methylthioribose-1-phosphate isomerase, EC 5.3.1.23
   5-Methylthio-5-deoxy-D-ribose 1-phosphate <-> 5-Methylthio-5-deoxy-D-ribulose 1-phosphate  (unknown)
   Genes: RPE_RS24520

3. 5-Methylthio-5-deoxy-D-ribulose 1-phosphate dehydratase, EC 4.2.1.109
   5-Methylthio-5-deoxy-D-ribulose 1-phosphate -> H2O + 2,3-diketo-5-methylthio-1-phosphopentane  (unknown)

4. Enolase-phosphatase E1, EC 3.1.3.77
   H2O + 2,3-diketo-5-methylthio-1-phosphopentane -> Phosphate + 1,2-Dihydroxy-5-(methylthio)pent-1-en-3-one  (unknown)
   Genes: RPE_RS13070

5. 1;2-dihydroxy-3-keto-5-methylthiopentene dioxygenase, EC 1.13.11.54
   O2 + 1,2-Dihydroxy-5-(methylthio)pent-1-en-3-one -> 2 H+ + Formate + 2-keto-4-methylthiobutyrate  (unknown)
   Genes: RPE_RS04595

6. Serine O-acetyltransferase, EC 2.3.1.30
   L-Serine + Acetyl-CoA -> CoA + O-Acetyl-L-serine  (unknown)
   Genes: RPE_RS15960

7. Cysteine synthase, EC 2.5.1.47, 2.5.1.65
   Hydrogen sulfide + O-Acetyl-L-serine -> Acetate + L-Cysteine  (unknown)
   Genes: RPE_RS18150

8. Cysteine transaminase, EC 2.6.1.1, 2.6.1.3
   L-Cysteine + 2-Oxoglutarate <-> L-Glutamate + Mercaptopyruvate  (unknown)
   Genes: RPE_RS20865

9. 3-mercaptopyruvate sulfurtransferase, EC 2.8.1.2
   Mercaptopyruvate + Hydrogen cyanide -> Pyruvate + H+ + Thiocyanate  (unknown)
   Genes: RPE_RS10205

10. O-succinylhomoserine lyase (L-cysteine), EC 2.5.1.48
   L-Cysteine + O-Succinyl-L-homoserine -> Succinate + H+ + L-Cystathionine  (unknown)
   Genes: RPE_RS06875 or RPE_RS08670 or RPE_RS13690 or RPE_RS24375

11. Cystathionine b-lyase, EC 4.4.1.8
   H2O + L-Cystathionine -> Pyruvate + Ammonium + L-Homocysteine  (unknown)
   Genes: RPE_RS13690

12. Methionine synthase, EC 2.1.1.13
   5-Methyltetrahydrofolate + L-Homocysteine -> 5,6,7,8-Tetrahydrofolate + L-Methionine  (unknown)
   Genes: RPE_RS18870

13. Methionine adenosyltransferase, EC 2.5.1.6
   H2O + ATP + L-Methionine -> Phosphate + S-Adenosyl-L-methionine + Diphosphate  (unknown)
   Genes: RPE_RS21005

14. L-amino acid N-acyltransferase
   L-Methionine + Acetyl-CoA <-> CoA + H+ + N-Acetylmethionine  (unknown)
   Genes: RPE_RS01540 or RPE_RS15870

15. Methionine oxidation (spontaneous)
   L-Methionine + Hydrogen peroxide -> H2O + L-Methionine Sulfoxide  (unknown)

16. L-methionine-S-oxide reductase, EC 1.8.4.13, 1.8.4.14
   Reduced thioredoxin + L-Methionine Sulfoxide -> Oxidized thioredoxin + H2O + L-Methionine  (unknown)
   Genes: RPE_RS02305 and RPE_RS19790

17. Methionine oxidation 2 (spontaneous)
   L-Methionine + Hydrogen peroxide -> H2O + L-methionine-R-sulfoxide  (unknown)

18. L-methionine-R-sulfoxide reductase, EC 1.8.4.14
   Reduced thioredoxin + L-methionine-R-sulfoxide -> Oxidized thioredoxin + H2O + L-Methionine  (unknown)
   Genes: RPE_RS02305 and RPE_RS19785

19. Cystathionine beta synthase, EC 4.2.1.22
   L-Serine + L-Homocysteine -> H2O + L-Cystathionine  (unknown)

20. O-acetyl-L-serine sulfhydrylase, EC 2.5.1.47
   O-Acetyl-L-serine + Thiosulfate -> Acetate + S-Sulfo-L-cysteine  (unknown)
   Genes: RPE_RS21330

21. Adenosylhomocysteinase, EC 3.3.1.1
   S-Adenosyl-L-homocysteine + H2O -> L-Homocysteine + Adenosine  (unknown)
   Genes: RPE_RS21000

22. Homoserine O trans acetylase, EC 2.3.1.31
   Acetyl-CoA + L-Homoserine -> O Acetyl L homoserine + CoA  (unknown)
   Genes: RPE_RS21710

23. O-aceytlhomoserine thiol lyase
   O Acetyl L homoserine + Hydrogen sulfide -> Acetate + L-Homocysteine  (unknown)
   Genes: RPE_RS06875 or RPE_RS08670 or RPE_RS14335 or RPE_RS14340 or RPE_RS24375

24. Alanyl aminopeptidase (cys-gly), EC 3.4.11.1, 3.4.11.2, 3.4.11.23
   Cys Gly + H2O -> L-Cysteine + Glycine  (unknown)
   Genes: RPE_RS16510

25. L-cysteine sulfinic acid desulfurase, EC 4.1.1.12, 4.4.1.1
   2 H+ + 3-Sulfino-L-alanine -> L-Alanine + Sulfur dioxide  (unknown)
   Genes: RPE_RS14890 or RPE_RS15965

26. Phospho-AI-2 isomerase
   (4S)-4-hydroxy-5-phosphonooxypentane-2,3-dione -> 3-hydroxy-5-phosphonooxypentane-2,4-dione  (unknown)
   Genes: RPE_RS06210

27. Sulfate adenyltransferase, EC 2.7.7.4
   Sulfate + GTP + H2O + ATP -> GDP + Phosphate + Adenosine 5'-phosphosulfate + Diphosphate  (unknown)
   Genes: RPE_RS01675 and RPE_RS08860

28. Adenylyl-sulfate kinase, EC 2.7.1.25
   Adenosine 5'-phosphosulfate + ATP -> 3'-Phosphoadenylyl sulfate + ADP + H+  (unknown)
   Genes: RPE_RS08855

29. Phosphoadenylyl-sulfate reductase (thioredoxin), EC 1.8.4.8
   3'-Phosphoadenylyl sulfate + Reduced thioredoxin -> Oxidized thioredoxin + 2 H+ + Sulfite + Adenosine 3',5'-bisphosphate  (unknown)
   Genes: RPE_RS08885

30. 3',5'-bisphosphate nucleotidase, EC 3.1.3.7, 3.1.3.97
   H2O + Adenosine 3',5'-bisphosphate -> Phosphate + AMP  (unknown)
   Genes: RPE_RS21415

31. Ferredoxin-sulfite reductase
   7 H+ + Sulfite + 6 Reduced ferredoxin -> Hydrogen sulfide + 3 H2O + 6 Oxidized ferredoxin  (unknown)
   Genes: RPE_RS25295

32. 3'-Phospho-5'-adenylyl sulfate 3'-phosphohydrolase, EC 3.1.3.7
   3'-Phosphoadenylyl sulfate + H2O -> Phosphate + Adenosine 5'-phosphosulfate  (unknown)
   Genes: RPE_RS21345 or RPE_RS23565 or RPE_RS21345

33. Phosphoadenylyl-sulfate reductase (glutaredoxin), EC 1.8.4.8
   3'-Phosphoadenylyl sulfate + Glutaredoxin (reduced) -> 2 H+ + Sulfite + Adenosine 3',5'-bisphosphate + Glutaredoxin (oxidized)  (unknown)
   Genes: RPE_RS00770 and RPE_RS08885

Genes: RPE_RS24525, RPE_RS15960, RPE_RS18150, RPE_RS21000, RPE_RS18870, RPE_RS08885, RPE_RS21005, RPE_RS21345, RPE_RS23565, RPE_RS21710, RPE_RS16510, RPE_RS08855, RPE_RS25295, RPE_RS24520, RPE_RS06875, RPE_RS08670, RPE_RS14335, RPE_RS14340, RPE_RS24375, RPE_RS21415, RPE_RS13070, RPE_RS04595, RPE_RS20865, RPE_RS14890, RPE_RS15965, RPE_RS13690, RPE_RS10205, RPE_RS01540, RPE_RS15870, RPE_RS02305, RPE_RS19790, RPE_RS19785, RPE_RS06210, RPE_RS00770, RPE_RS01675, RPE_RS08860, RPE_RS21330